Aflatoxin biosynthesis in Methylococcus capsulatus (strain ATCC 33009 / NCIMB 11132 / Bath)
Subsystem of Path2Models BMID000000141026, a genome-scale metabolic model of Methylococcus capsulatus (strain ATCC 33009 / NCIMB 11132 / Bath). It holds 1 reaction and 4 genes.
The model assigns no subsystems; reactions are grouped by the KEGG pathway of their KEGG reaction, so a group may be only a fragment of its pathway. Arrows are two-way because the pipeline did not curate directions.

1. Acetyl-CoA:carbon-dioxide ligase (ADP-forming), EC 6.4.1.2
   H(+) + malonyl-CoA(5-) + ADP + phosphate <=> acetyl-CoA(4-) + ATP + bicarbonate  (intracellular)
   Genes: accB [MCA1045] or accC [MCA1046] or MCA_RS08870 [MCA1804] or accD [MCA2493]
   KEGG R00742